Inositol phosphate metabolism in Saccharomyces cerevisiae S288C
Subsystem of Model Exported from COBRA Toolbox (hongzhonglu/yeast_GEM_multi_omics_analysis), a genome-scale metabolic model of Saccharomyces cerevisiae S288C. It holds 98 reactions and 10 genes.

- D-glucose 6-phosphate → 1D-myo-inositol 1-phosphate in the cytoplasm. myo-inositol-1-phosphate synthase, encoded by INO1 [YJL153C].
- 1D-myo-inositol 1-phosphate + H2O → myo-inositol + phosphate in the cytoplasm. myo-inositol 1-phosphatase, encoded by INM2 [YDR287W] or INM1 [YHR046C].
- CDP-diacylglycerol (1-16:0, 2-16:1) + myo-inositol → 2 H+ + CMP + 1-phosphatidyl-1D-myo-inositol (1-16:0, 2-16:1) in the cytoplasm. PI synthase (1-16:0, 2-16:1), ER membrane, encoded by PIS1 [YPR113W]. model.S(1281,1146) curated (PR #222)
- CDP-diacylglycerol (1-16:1, 2-16:1) + myo-inositol → 2 H+ + CMP + 1-phosphatidyl-1D-myo-inositol (1-16:1, 2-16:1) in the cytoplasm. PI synthase (1-16:1, 2-16:1), ER membrane, encoded by PIS1 [YPR113W]. model.S(1281,1147) curated (PR #222)
- CDP-diacylglycerol (1-18:0, 2-16:1) + myo-inositol → 2 H+ + CMP + 1-phosphatidyl-1D-myo-inositol (1-18:0, 2-16:1) in the cytoplasm. PI synthase (1-18:0, 2-16:1), ER membrane, encoded by PIS1 [YPR113W]. model.S(1281,1148) curated (PR #222)
- CDP-diacylglycerol (1-18:1, 2-16:1) + myo-inositol → 2 H+ + CMP + 1-phosphatidyl-1D-myo-inositol (1-18:1, 2-16:1) in the cytoplasm. PI synthase (1-18:1, 2-16:1), ER membrane, encoded by PIS1 [YPR113W]. model.S(1281,1149) curated (PR #222)
- CDP-diacylglycerol (1-16:0, 2-18:1) + myo-inositol → 2 H+ + CMP + 1-phosphatidyl-1D-myo-inositol (1-16:0, 2-18:1) in the cytoplasm. PI synthase (1-16:0, 2-18:1), ER membrane, encoded by PIS1 [YPR113W]. model.S(1281,1150) curated (PR #222)
- CDP-diacylglycerol (1-16:1, 2-18:1) + myo-inositol → 2 H+ + CMP + 1-phosphatidyl-1D-myo-inositol (1-16:1, 2-18:1) in the cytoplasm. PI synthase (1-16:1, 2-18:1), ER membrane, encoded by PIS1 [YPR113W]. model.S(1281,1151) curated (PR #222)
- CDP-diacylglycerol (1-18:0, 2-18:1) + myo-inositol → 2 H+ + CMP + 1-phosphatidyl-1D-myo-inositol (1-18:0, 2-18:1) in the cytoplasm. PI synthase (1-18:0, 2-18:1), ER membrane, encoded by PIS1 [YPR113W]. model.S(1281,1152) curated (PR #222)
- CDP-diacylglycerol (1-18:1, 2-18:1) + myo-inositol → 2 H+ + CMP + 1-phosphatidyl-1D-myo-inositol (1-18:1, 2-18:1) in the cytoplasm. PI synthase (1-18:1, 2-18:1), ER membrane, encoded by PIS1 [YPR113W]. model.S(1281,1153) curated (PR #222)
- ATP + H+ + 1-phosphatidyl-1D-myo-inositol (1-16:0, 2-16:1) → ADP + 1-phosphatidyl-1D-myo-inositol 4-phosphate (1-16:0, 2-16:1) in the cytoplasm. phosphatidylinositol 4-kinase (1-16:0, 2-16:1), nucleus, encoded by PIK1 [YNL267W]. model.S(607,1528) curated (PR #222)
- ATP + H+ + 1-phosphatidyl-1D-myo-inositol 4-phosphate (1-16:0, 2-16:1) → ADP + 1-phosphatidyl-1D-myo-inositol 4,5-bisphosphate (1-16:0, 2-16:1) in the cytoplasm. PI 4-P 5-kinase (1-16:0, 2-16:1), nucleus, encoded by MSS4 [YDR208W]. model.S(607,1544) curated (PR #222)
- ATP + H+ + 1-phosphatidyl-1D-myo-inositol (1-16:1, 2-16:1) → ADP + 1-phosphatidyl-1D-myo-inositol 4-phosphate (1-16:1, 2-16:1) in the cytoplasm. phosphatidylinositol 4-kinase (1-16:1, 2-16:1), nucleus, encoded by PIK1 [YNL267W]. model.S(607,1529) curated (PR #222)
- ATP + H+ + 1-phosphatidyl-1D-myo-inositol 4-phosphate (1-16:1, 2-16:1) → ADP + 1-phosphatidyl-1D-myo-inositol 4,5-bisphosphate (1-16:1, 2-16:1) in the cytoplasm. PI 4-P 5-kinase (1-16:1, 2-16:1), nucleus, encoded by MSS4 [YDR208W]. model.S(607,1545) curated (PR #222)
- ATP + H+ + 1-phosphatidyl-1D-myo-inositol (1-18:0, 2-16:1) → ADP + 1-phosphatidyl-1D-myo-inositol 4-phosphate (1-18:0, 2-16:1) in the cytoplasm. phosphatidylinositol 4-kinase (1-18:0, 2-16:1), nucleus, encoded by PIK1 [YNL267W]. model.S(607,1530) curated (PR #222)
- ATP + H+ + 1-phosphatidyl-1D-myo-inositol 4-phosphate (1-18:0, 2-16:1) → ADP + 1-phosphatidyl-1D-myo-inositol 4,5-bisphosphate (1-18:0, 2-16:1) in the cytoplasm. PI 4-P 5-kinase (1-18:0, 2-16:1), nucleus, encoded by MSS4 [YDR208W]. model.S(607,1546) curated (PR #222)
- ATP + H+ + 1-phosphatidyl-1D-myo-inositol (1-18:1, 2-16:1) → ADP + 1-phosphatidyl-1D-myo-inositol 4-phosphate (1-18:1, 2-16:1) in the cytoplasm. phosphatidylinositol 4-kinase (1-18:1, 2-16:1), nucleus, encoded by PIK1 [YNL267W]. model.S(607,1531) curated (PR #222)
- ATP + H+ + 1-phosphatidyl-1D-myo-inositol 4-phosphate (1-18:1, 2-16:1) → ADP + 1-phosphatidyl-1D-myo-inositol 4,5-bisphosphate (1-18:1, 2-16:1) in the cytoplasm. PI 4-P 5-kinase (1-18:1, 2-16:1), nucleus, encoded by MSS4 [YDR208W]. model.S(607,1547) curated (PR #222)
- ATP + H+ + 1-phosphatidyl-1D-myo-inositol (1-16:0, 2-18:1) → ADP + 1-phosphatidyl-1D-myo-inositol 4-phosphate (1-16:0, 2-18:1) in the cytoplasm. phosphatidylinositol 4-kinase (1-16:0, 2-18:1), nucleus, encoded by PIK1 [YNL267W]. model.S(607,1532) curated (PR #222)
- ATP + H+ + 1-phosphatidyl-1D-myo-inositol 4-phosphate (1-16:0, 2-18:1) → ADP + 1-phosphatidyl-1D-myo-inositol 4,5-bisphosphate (1-16:0, 2-18:1) in the cytoplasm. PI 4-P 5-kinase (1-16:0, 2-18:1), nucleus, encoded by MSS4 [YDR208W]. model.S(607,1548) curated (PR #222)
- ATP + H+ + 1-phosphatidyl-1D-myo-inositol (1-16:1, 2-18:1) → ADP + 1-phosphatidyl-1D-myo-inositol 4-phosphate (1-16:1, 2-18:1) in the cytoplasm. phosphatidylinositol 4-kinase (1-16:1, 2-18:1), nucleus, encoded by PIK1 [YNL267W]. model.S(607,1533) curated (PR #222)
- ATP + H+ + 1-phosphatidyl-1D-myo-inositol 4-phosphate (1-16:1, 2-18:1) → ADP + 1-phosphatidyl-1D-myo-inositol 4,5-bisphosphate (1-16:1, 2-18:1) in the cytoplasm. PI 4-P 5-kinase (1-16:1, 2-18:1), nucleus, encoded by MSS4 [YDR208W]. model.S(607,1549) curated (PR #222)
- ATP + H+ + 1-phosphatidyl-1D-myo-inositol (1-18:0, 2-18:1) → ADP + 1-phosphatidyl-1D-myo-inositol 4-phosphate (1-18:0, 2-18:1) in the cytoplasm. phosphatidylinositol 4-kinase (1-18:0, 2-18:1), nucleus, encoded by PIK1 [YNL267W]. model.S(607,1534) curated (PR #222)
- ATP + H+ + 1-phosphatidyl-1D-myo-inositol 4-phosphate (1-18:0, 2-18:1) → ADP + 1-phosphatidyl-1D-myo-inositol 4,5-bisphosphate (1-18:0, 2-18:1) in the cytoplasm. PI 4-P 5-kinase (1-18:0, 2-18:1), nucleus, encoded by MSS4 [YDR208W]. model.S(607,1550) curated (PR #222)
- ATP + H+ + 1-phosphatidyl-1D-myo-inositol (1-18:1, 2-18:1) → ADP + 1-phosphatidyl-1D-myo-inositol 4-phosphate (1-18:1, 2-18:1) in the cytoplasm. phosphatidylinositol 4-kinase (1-18:1, 2-18:1), nucleus, encoded by PIK1 [YNL267W]. model.S(607,1535) curated (PR #222)
- ATP + H+ + 1-phosphatidyl-1D-myo-inositol 4-phosphate (1-18:1, 2-18:1) → ADP + 1-phosphatidyl-1D-myo-inositol 4,5-bisphosphate (1-18:1, 2-18:1) in the cytoplasm. PI 4-P 5-kinase (1-18:1, 2-18:1), nucleus, encoded by MSS4 [YDR208W]. model.S(607,1551) curated (PR #222)
- H2O + 1-phosphatidyl-1D-myo-inositol 3,5-bisphosphate (1-16:0, 2-16:1) → 2 H+ + 1-phosphatidyl-1D-myo-inositol 3-phosphate (1-16:0, 2-16:1) + phosphate in the cytoplasm. PI 3,5-P2 phosphatase (1-16:0, 2-16:1), cell envelope, encoded by INP52 [YNL106C] or INP53 [YOR109W]. model.S(600,1850) curated (PR #222)
- H2O + 1-phosphatidyl-1D-myo-inositol 3-phosphate (1-16:0, 2-16:1) → 2 H+ + 1-phosphatidyl-1D-myo-inositol (1-16:0, 2-16:1) + phosphate in the cytoplasm. PI 3-P phosphatase (1-16:0, 2-16:1), cell envelope, encoded by INP52 [YNL106C] or INP53 [YOR109W]. model.S(600,1786) curated (PR #222)
- H2O + 1-phosphatidyl-1D-myo-inositol 3,5-bisphosphate (1-16:1, 2-16:1) → 2 H+ + phosphate + 1-phosphatidyl-1D-myo-inositol 3-phosphate (1-16:1, 2-16:1) in the cytoplasm. PI 3,5-P2 phosphatase (1-16:1, 2-16:1), cell envelope, encoded by INP52 [YNL106C] or INP53 [YOR109W]. model.S(600,1851) curated (PR #222)
- H2O + 1-phosphatidyl-1D-myo-inositol 3-phosphate (1-16:1, 2-16:1) → 2 H+ + 1-phosphatidyl-1D-myo-inositol (1-16:1, 2-16:1) + phosphate in the cytoplasm. PI 3-P phosphatase (1-16:1, 2-16:1), cell envelope, encoded by INP52 [YNL106C] or INP53 [YOR109W]. model.S(600,1787) curated (PR #222)
- H2O + 1-phosphatidyl-1D-myo-inositol 3,5-bisphosphate (1-18:0, 2-16:1) → 2 H+ + phosphate + 1-phosphatidyl-1D-myo-inositol 3-phosphate (1-18:0, 2-16:1) in the cytoplasm. PI 3,5-P2 phosphatase (1-18:0, 2-16:1), cell envelope, encoded by INP52 [YNL106C] or INP53 [YOR109W]. model.S(600,1852) curated (PR #222)
- H2O + 1-phosphatidyl-1D-myo-inositol 3-phosphate (1-18:0, 2-16:1) → 2 H+ + 1-phosphatidyl-1D-myo-inositol (1-18:0, 2-16:1) + phosphate in the cytoplasm. PI 3-P phosphatase (1-18:0, 2-16:1), cell envelope, encoded by INP52 [YNL106C] or INP53 [YOR109W]. model.S(600,1788) curated (PR #222)
- H2O + 1-phosphatidyl-1D-myo-inositol 3,5-bisphosphate (1-18:1, 2-16:1) → 2 H+ + phosphate + 1-phosphatidyl-1D-myo-inositol 3-phosphate (1-18:1, 2-16:1) in the cytoplasm. PI 3,5-P2 phosphatase (1-18:1, 2-16:1), cell envelope, encoded by INP52 [YNL106C] or INP53 [YOR109W]. model.S(600,1853) curated (PR #222)
- H2O + 1-phosphatidyl-1D-myo-inositol 3-phosphate (1-18:1, 2-16:1) → 2 H+ + 1-phosphatidyl-1D-myo-inositol (1-18:1, 2-16:1) + phosphate in the cytoplasm. PI 3-P phosphatase (1-18:1, 2-16:1), cell envelope, encoded by INP52 [YNL106C] or INP53 [YOR109W]. model.S(600,1789) curated (PR #222)
- H2O + 1-phosphatidyl-1D-myo-inositol 3,5-bisphosphate (1-16:0, 2-18:1) → 2 H+ + phosphate + 1-phosphatidyl-1D-myo-inositol 3-phosphate (1-16:0, 2-18:1) in the cytoplasm. PI 3,5-P2 phosphatase (1-16:0, 2-18:1), cell envelope, encoded by INP52 [YNL106C] or INP53 [YOR109W]. model.S(600,1854) curated (PR #222)
- H2O + 1-phosphatidyl-1D-myo-inositol 3-phosphate (1-16:0, 2-18:1) → 2 H+ + 1-phosphatidyl-1D-myo-inositol (1-16:0, 2-18:1) + phosphate in the cytoplasm. PI 3-P phosphatase (1-16:0, 2-18:1), cell envelope, encoded by INP52 [YNL106C] or INP53 [YOR109W]. model.S(600,1790) curated (PR #222)
- H2O + 1-phosphatidyl-1D-myo-inositol 3,5-bisphosphate (1-16:1, 2-18:1) → 2 H+ + phosphate + 1-phosphatidyl-1D-myo-inositol 3-phosphate (1-16:1, 2-18:1) in the cytoplasm. PI 3,5-P2 phosphatase (1-16:1, 2-18:1), cell envelope, encoded by INP52 [YNL106C] or INP53 [YOR109W]. model.S(600,1855) curated (PR #222)
- H2O + 1-phosphatidyl-1D-myo-inositol 3-phosphate (1-16:1, 2-18:1) → 2 H+ + 1-phosphatidyl-1D-myo-inositol (1-16:1, 2-18:1) + phosphate in the cytoplasm. PI 3-P phosphatase (1-16:1, 2-18:1), cell envelope, encoded by INP52 [YNL106C] or INP53 [YOR109W]. model.S(600,1791) curated (PR #222)
- H2O + 1-phosphatidyl-1D-myo-inositol 3,5-bisphosphate (1-18:0, 2-18:1) → 2 H+ + phosphate + 1-phosphatidyl-1D-myo-inositol 3-phosphate (1-18:0, 2-18:1) in the cytoplasm. PI 3,5-P2 phosphatase (1-18:0, 2-18:1), cell envelope, encoded by INP52 [YNL106C] or INP53 [YOR109W]. model.S(600,1856) curated (PR #222)
- H2O + 1-phosphatidyl-1D-myo-inositol 3-phosphate (1-18:0, 2-18:1) → 2 H+ + 1-phosphatidyl-1D-myo-inositol (1-18:0, 2-18:1) + phosphate in the cytoplasm. PI 3-P phosphatase (1-18:0, 2-18:1), cell envelope, encoded by INP52 [YNL106C] or INP53 [YOR109W]. model.S(600,1792) curated (PR #222)
- H2O + 1-phosphatidyl-1D-myo-inositol 3,5-bisphosphate (1-18:1, 2-18:1) → 2 H+ + phosphate + 1-phosphatidyl-1D-myo-inositol 3-phosphate (1-18:1, 2-18:1) in the cytoplasm. PI 3,5-P2 phosphatase (1-18:1, 2-18:1), cell envelope, encoded by INP52 [YNL106C] or INP53 [YOR109W]. model.S(600,1857) curated (PR #222)
- H2O + 1-phosphatidyl-1D-myo-inositol 3-phosphate (1-18:1, 2-18:1) → 2 H+ + 1-phosphatidyl-1D-myo-inositol (1-18:1, 2-18:1) + phosphate in the cytoplasm. PI 3-P phosphatase (1-18:1, 2-18:1), cell envelope, encoded by INP52 [YNL106C] or INP53 [YOR109W]. model.S(600,1793) curated (PR #222)
- H2O + 1-phosphatidyl-1D-myo-inositol 3,5-bisphosphate (1-16:0, 2-16:1) → 2 H+ + phosphate + 1-phosphatidyl-1D-myo-inositol 3-phosphate (1-16:0, 2-16:1) in the cytoplasm. PI 3,5-P2 phosphatase (1-16:0, 2-16:1), cytoplasm, encoded by INP52 [YNL106C] or INP53 [YOR109W]. model.S(601,1858) curated (PR #222)
- H2O + 1-phosphatidyl-1D-myo-inositol 3-phosphate (1-16:0, 2-16:1) → 2 H+ + phosphate + 1-phosphatidyl-1D-myo-inositol (1-16:0, 2-16:1) in the cytoplasm. PI 3-P phosphatase (1-16:0, 2-16:1), cytoplasm, encoded by YMR1 [YJR110W] or INP52 [YNL106C] or INP53 [YOR109W]. model.S(601,1794) curated (PR #222)
- H2O + 1-phosphatidyl-1D-myo-inositol 3,5-bisphosphate (1-16:1, 2-16:1) → 2 H+ + phosphate + 1-phosphatidyl-1D-myo-inositol 3-phosphate (1-16:1, 2-16:1) in the cytoplasm. PI 3,5-P2 phosphatase (1-16:1, 2-16:1), cytoplasm, encoded by INP52 [YNL106C] or INP53 [YOR109W]. model.S(601,1859) curated (PR #222)
- H2O + 1-phosphatidyl-1D-myo-inositol 3-phosphate (1-16:1, 2-16:1) → 2 H+ + phosphate + 1-phosphatidyl-1D-myo-inositol (1-16:1, 2-16:1) in the cytoplasm. PI 3-P phosphatase (1-16:1, 2-16:1), cytoplasm, encoded by YMR1 [YJR110W] or INP52 [YNL106C] or INP53 [YOR109W]. model.S(601,1795) curated (PR #222)
- H2O + 1-phosphatidyl-1D-myo-inositol 3,5-bisphosphate (1-18:0, 2-16:1) → 2 H+ + phosphate + 1-phosphatidyl-1D-myo-inositol 3-phosphate (1-18:0, 2-16:1) in the cytoplasm. PI 3,5-P2 phosphatase (1-18:0, 2-16:1), cytoplasm, encoded by INP52 [YNL106C] or INP53 [YOR109W]. model.S(601,1860) curated (PR #222)
- H2O + 1-phosphatidyl-1D-myo-inositol 3-phosphate (1-18:0, 2-16:1) → 2 H+ + phosphate + 1-phosphatidyl-1D-myo-inositol (1-18:0, 2-16:1) in the cytoplasm. PI 3-P phosphatase (1-18:0, 2-16:1), cytoplasm, encoded by YMR1 [YJR110W] or INP52 [YNL106C] or INP53 [YOR109W]. model.S(601,1796) curated (PR #222)
- H2O + 1-phosphatidyl-1D-myo-inositol 3,5-bisphosphate (1-18:1, 2-16:1) → 2 H+ + phosphate + 1-phosphatidyl-1D-myo-inositol 3-phosphate (1-18:1, 2-16:1) in the cytoplasm. PI 3,5-P2 phosphatase (1-18:1, 2-16:1), cytoplasm, encoded by INP52 [YNL106C] or INP53 [YOR109W]. model.S(601,1861) curated (PR #222)
- H2O + 1-phosphatidyl-1D-myo-inositol 3-phosphate (1-18:1, 2-16:1) → 2 H+ + phosphate + 1-phosphatidyl-1D-myo-inositol (1-18:1, 2-16:1) in the cytoplasm. PI 3-P phosphatase (1-18:1, 2-16:1), cytoplasm, encoded by YMR1 [YJR110W] or INP52 [YNL106C] or INP53 [YOR109W]. model.S(601,1797) curated (PR #222)
- H2O + 1-phosphatidyl-1D-myo-inositol 3,5-bisphosphate (1-16:0, 2-18:1) → 2 H+ + phosphate + 1-phosphatidyl-1D-myo-inositol 3-phosphate (1-16:0, 2-18:1) in the cytoplasm. PI 3,5-P2 phosphatase (1-16:0, 2-18:1), cytoplasm, encoded by INP52 [YNL106C] or INP53 [YOR109W]. model.S(601,1862) curated (PR #222)
- H2O + 1-phosphatidyl-1D-myo-inositol 3-phosphate (1-16:0, 2-18:1) → 2 H+ + phosphate + 1-phosphatidyl-1D-myo-inositol (1-16:0, 2-18:1) in the cytoplasm. PI 3-P phosphatase (1-16:0, 2-18:1), cytoplasm, encoded by YMR1 [YJR110W] or INP52 [YNL106C] or INP53 [YOR109W]. model.S(601,1798) curated (PR #222)
- H2O + 1-phosphatidyl-1D-myo-inositol 3,5-bisphosphate (1-16:1, 2-18:1) → 2 H+ + phosphate + 1-phosphatidyl-1D-myo-inositol 3-phosphate (1-16:1, 2-18:1) in the cytoplasm. PI 3,5-P2 phosphatase (1-16:1, 2-18:1), cytoplasm, encoded by INP52 [YNL106C] or INP53 [YOR109W]. model.S(601,1863) curated (PR #222)
- H2O + 1-phosphatidyl-1D-myo-inositol 3-phosphate (1-16:1, 2-18:1) → 2 H+ + phosphate + 1-phosphatidyl-1D-myo-inositol (1-16:1, 2-18:1) in the cytoplasm. PI 3-P phosphatase (1-16:1, 2-18:1), cytoplasm, encoded by YMR1 [YJR110W] or INP52 [YNL106C] or INP53 [YOR109W]. model.S(601,1799) curated (PR #222)
- H2O + 1-phosphatidyl-1D-myo-inositol 3,5-bisphosphate (1-18:0, 2-18:1) → 2 H+ + phosphate + 1-phosphatidyl-1D-myo-inositol 3-phosphate (1-18:0, 2-18:1) in the cytoplasm. PI 3,5-P2 phosphatase (1-18:0, 2-18:1), cytoplasm, encoded by INP52 [YNL106C] or INP53 [YOR109W]. model.S(601,1864) curated (PR #222)
- H2O + 1-phosphatidyl-1D-myo-inositol 3-phosphate (1-18:0, 2-18:1) → 2 H+ + phosphate + 1-phosphatidyl-1D-myo-inositol (1-18:0, 2-18:1) in the cytoplasm. PI 3-P phosphatase (1-18:0, 2-18:1), cytoplasm, encoded by YMR1 [YJR110W] or INP52 [YNL106C] or INP53 [YOR109W]. model.S(601,1800) curated (PR #222)
- H2O + 1-phosphatidyl-1D-myo-inositol 3,5-bisphosphate (1-18:1, 2-18:1) → 2 H+ + phosphate + 1-phosphatidyl-1D-myo-inositol 3-phosphate (1-18:1, 2-18:1) in the cytoplasm. PI 3,5-P2 phosphatase (1-18:1, 2-18:1), cytoplasm, encoded by INP52 [YNL106C] or INP53 [YOR109W]. model.S(601,1865) curated (PR #222)
- H2O + 1-phosphatidyl-1D-myo-inositol 3-phosphate (1-18:1, 2-18:1) → 2 H+ + phosphate + 1-phosphatidyl-1D-myo-inositol (1-18:1, 2-18:1) in the cytoplasm. PI 3-P phosphatase (1-18:1, 2-18:1), cytoplasm, encoded by YMR1 [YJR110W] or INP52 [YNL106C] or INP53 [YOR109W]. model.S(601,1801) curated (PR #222)
- H2O + 1-phosphatidyl-1D-myo-inositol 4,5-bisphosphate (1-16:0, 2-16:1) → 2 H+ + phosphate + 1-phosphatidyl-1D-myo-inositol 4-phosphate (1-16:0, 2-16:1) in the cytoplasm. PI 4,5-P2 phosphatase (1-16:0, 2-16:1), cytoplasm, encoded by INP51 [YIL002C] or INP52 [YNL106C] or INP53 [YOR109W]. model.S(601,1874) curated (PR #222)
- H2O + 1-phosphatidyl-1D-myo-inositol 4-phosphate (1-16:0, 2-16:1) → 2 H+ + phosphate + 1-phosphatidyl-1D-myo-inositol (1-16:0, 2-16:1) in the cytoplasm. PI 4-P phosphatase (1-16:0, 2-16:1), cytoplasm, encoded by INP52 [YNL106C] or INP53 [YOR109W]. model.S(601,1826) curated (PR #222)
- H2O + 1-phosphatidyl-1D-myo-inositol 4,5-bisphosphate (1-16:1, 2-16:1) → 2 H+ + phosphate + 1-phosphatidyl-1D-myo-inositol 4-phosphate (1-16:1, 2-16:1) in the cytoplasm. PI 4,5-P2 phosphatase (1-16:1, 2-16:1), cytoplasm, encoded by INP51 [YIL002C] or INP52 [YNL106C] or INP53 [YOR109W]. model.S(601,1875) curated (PR #222)
- H2O + 1-phosphatidyl-1D-myo-inositol 4-phosphate (1-16:1, 2-16:1) → 2 H+ + phosphate + 1-phosphatidyl-1D-myo-inositol (1-16:1, 2-16:1) in the cytoplasm. PI 4-P phosphatase (1-16:1, 2-16:1), cytoplasm, encoded by INP52 [YNL106C] or INP53 [YOR109W]. model.S(601,1827) curated (PR #222)
- H2O + 1-phosphatidyl-1D-myo-inositol 4,5-bisphosphate (1-18:0, 2-16:1) → 2 H+ + phosphate + 1-phosphatidyl-1D-myo-inositol 4-phosphate (1-18:0, 2-16:1) in the cytoplasm. PI 4,5-P2 phosphatase (1-18:0, 2-16:1), cytoplasm, encoded by INP51 [YIL002C] or INP52 [YNL106C] or INP53 [YOR109W]. model.S(601,1876) curated (PR #222)
- H2O + 1-phosphatidyl-1D-myo-inositol 4-phosphate (1-18:0, 2-16:1) → 2 H+ + phosphate + 1-phosphatidyl-1D-myo-inositol (1-18:0, 2-16:1) in the cytoplasm. PI 4-P phosphatase (1-18:0, 2-16:1), cytoplasm, encoded by INP52 [YNL106C] or INP53 [YOR109W]. model.S(601,1828) curated (PR #222)
- H2O + 1-phosphatidyl-1D-myo-inositol 4,5-bisphosphate (1-18:1, 2-16:1) → 2 H+ + phosphate + 1-phosphatidyl-1D-myo-inositol 4-phosphate (1-18:1, 2-16:1) in the cytoplasm. PI 4,5-P2 phosphatase (1-18:1, 2-16:1), cytoplasm, encoded by INP51 [YIL002C] or INP52 [YNL106C] or INP53 [YOR109W]. model.S(601,1877) curated (PR #222)
- H2O + 1-phosphatidyl-1D-myo-inositol 4-phosphate (1-18:1, 2-16:1) → 2 H+ + phosphate + 1-phosphatidyl-1D-myo-inositol (1-18:1, 2-16:1) in the cytoplasm. PI 4-P phosphatase (1-18:1, 2-16:1), cytoplasm, encoded by INP52 [YNL106C] or INP53 [YOR109W]. model.S(601,1829) curated (PR #222)
- H2O + 1-phosphatidyl-1D-myo-inositol 4,5-bisphosphate (1-16:0, 2-18:1) → 2 H+ + phosphate + 1-phosphatidyl-1D-myo-inositol 4-phosphate (1-16:0, 2-18:1) in the cytoplasm. PI 4,5-P2 phosphatase (1-16:0, 2-18:1), cytoplasm, encoded by INP51 [YIL002C] or INP52 [YNL106C] or INP53 [YOR109W]. model.S(601,1878) curated (PR #222)
- H2O + 1-phosphatidyl-1D-myo-inositol 4-phosphate (1-16:0, 2-18:1) → 2 H+ + phosphate + 1-phosphatidyl-1D-myo-inositol (1-16:0, 2-18:1) in the cytoplasm. PI 4-P phosphatase (1-16:0, 2-18:1), cytoplasm, encoded by INP52 [YNL106C] or INP53 [YOR109W]. model.S(601,1830) curated (PR #222)
- H2O + 1-phosphatidyl-1D-myo-inositol 4,5-bisphosphate (1-16:1, 2-18:1) → 2 H+ + phosphate + 1-phosphatidyl-1D-myo-inositol 4-phosphate (1-16:1, 2-18:1) in the cytoplasm. PI 4,5-P2 phosphatase (1-16:1, 2-18:1), cytoplasm, encoded by INP51 [YIL002C] or INP52 [YNL106C] or INP53 [YOR109W]. model.S(601,1879) curated (PR #222)
- H2O + 1-phosphatidyl-1D-myo-inositol 4-phosphate (1-16:1, 2-18:1) → 2 H+ + phosphate + 1-phosphatidyl-1D-myo-inositol (1-16:1, 2-18:1) in the cytoplasm. PI 4-P phosphatase (1-16:1, 2-18:1), cytoplasm, encoded by INP52 [YNL106C] or INP53 [YOR109W]. model.S(601,1831) curated (PR #222)
- H2O + 1-phosphatidyl-1D-myo-inositol 4,5-bisphosphate (1-18:0, 2-18:1) → 2 H+ + phosphate + 1-phosphatidyl-1D-myo-inositol 4-phosphate (1-18:0, 2-18:1) in the cytoplasm. PI 4,5-P2 phosphatase (1-18:0, 2-18:1), cytoplasm, encoded by INP51 [YIL002C] or INP52 [YNL106C] or INP53 [YOR109W]. model.S(601,1880) curated (PR #222)
- H2O + 1-phosphatidyl-1D-myo-inositol 4-phosphate (1-18:0, 2-18:1) → 2 H+ + phosphate + 1-phosphatidyl-1D-myo-inositol (1-18:0, 2-18:1) in the cytoplasm. PI 4-P phosphatase (1-18:0, 2-18:1), cytoplasm, encoded by INP52 [YNL106C] or INP53 [YOR109W]. model.S(601,1832) curated (PR #222)
- H2O + 1-phosphatidyl-1D-myo-inositol 4,5-bisphosphate (1-18:1, 2-18:1) → 2 H+ + phosphate + 1-phosphatidyl-1D-myo-inositol 4-phosphate (1-18:1, 2-18:1) in the cytoplasm. PI 4,5-P2 phosphatase (1-18:1, 2-18:1), cytoplasm, encoded by INP51 [YIL002C] or INP52 [YNL106C] or INP53 [YOR109W]. model.S(601,1881) curated (PR #222)
- H2O + 1-phosphatidyl-1D-myo-inositol 4-phosphate (1-18:1, 2-18:1) → 2 H+ + phosphate + 1-phosphatidyl-1D-myo-inositol (1-18:1, 2-18:1) in the cytoplasm. PI 4-P phosphatase (1-18:1, 2-18:1), cytoplasm, encoded by INP52 [YNL106C] or INP53 [YOR109W]. model.S(601,1833) curated (PR #222)
- H+ + ATP + 1-phosphatidyl-1D-myo-inositol 4-phosphate (1-16:0, 2-16:1) → ADP + 1-phosphatidyl-1D-myo-inositol 4,5-bisphosphate (1-16:0, 2-16:1) in the cytoplasm. PI 4-P 5-kinase (1-16:0, 2-16:1), cell envelope, encoded by MSS4 [YDR208W]. model.S(600,1552) curated (PR #222)
- 1-phosphatidyl-1D-myo-inositol 4,5-bisphosphate (1-16:0, 2-16:1) + H2O → 2 H+ + 1-phosphatidyl-1D-myo-inositol 4-phosphate (1-16:0, 2-16:1) + phosphate in the cytoplasm. PI 4,5-P2 phosphatase (1-16:0, 2-16:1), cell envelope, encoded by INP51 [YIL002C] or INP52 [YNL106C] or INP53 [YOR109W]. model.S(600,1866) curated (PR #222)
- 1-phosphatidyl-1D-myo-inositol 4-phosphate (1-16:0, 2-16:1) + H2O → 2 H+ + 1-phosphatidyl-1D-myo-inositol (1-16:0, 2-16:1) + phosphate in the cytoplasm. PI 4-P phosphatase (1-16:0, 2-16:1), cell envelope, encoded by INP52 [YNL106C] or INP53 [YOR109W]. model.S(600,1818) curated (PR #222)
- H+ + ATP + 1-phosphatidyl-1D-myo-inositol 4-phosphate (1-16:1, 2-16:1) → ADP + 1-phosphatidyl-1D-myo-inositol 4,5-bisphosphate (1-16:1, 2-16:1) in the cytoplasm. PI 4-P 5-kinase (1-16:1, 2-16:1), cell envelope, encoded by MSS4 [YDR208W]. model.S(600,1553) curated (PR #222)
- 1-phosphatidyl-1D-myo-inositol 4,5-bisphosphate (1-16:1, 2-16:1) + H2O → 2 H+ + 1-phosphatidyl-1D-myo-inositol 4-phosphate (1-16:1, 2-16:1) + phosphate in the cytoplasm. PI 4,5-P2 phosphatase (1-16:1, 2-16:1), cell envelope, encoded by INP51 [YIL002C] or INP52 [YNL106C] or INP53 [YOR109W]. model.S(600,1867) curated (PR #222)
- 1-phosphatidyl-1D-myo-inositol 4-phosphate (1-16:1, 2-16:1) + H2O → 2 H+ + 1-phosphatidyl-1D-myo-inositol (1-16:1, 2-16:1) + phosphate in the cytoplasm. PI 4-P phosphatase (1-16:1, 2-16:1), cell envelope, encoded by INP52 [YNL106C] or INP53 [YOR109W]. model.S(600,1819) curated (PR #222)
- H+ + ATP + 1-phosphatidyl-1D-myo-inositol 4-phosphate (1-18:0, 2-16:1) → ADP + 1-phosphatidyl-1D-myo-inositol 4,5-bisphosphate (1-18:0, 2-16:1) in the cytoplasm. PI 4-P 5-kinase (1-18:0, 2-16:1), cell envelope, encoded by MSS4 [YDR208W]. model.S(600,1554) curated (PR #222)
- 1-phosphatidyl-1D-myo-inositol 4,5-bisphosphate (1-18:0, 2-16:1) + H2O → 2 H+ + 1-phosphatidyl-1D-myo-inositol 4-phosphate (1-18:0, 2-16:1) + phosphate in the cytoplasm. PI 4,5-P2 phosphatase (1-18:0, 2-16:1), cell envelope, encoded by INP51 [YIL002C] or INP52 [YNL106C] or INP53 [YOR109W]. model.S(600,1868) curated (PR #222)
- 1-phosphatidyl-1D-myo-inositol 4-phosphate (1-18:0, 2-16:1) + H2O → 2 H+ + 1-phosphatidyl-1D-myo-inositol (1-18:0, 2-16:1) + phosphate in the cytoplasm. PI 4-P phosphatase (1-18:0, 2-16:1), cell envelope, encoded by INP52 [YNL106C] or INP53 [YOR109W]. model.S(600,1820) curated (PR #222)
- H+ + ATP + 1-phosphatidyl-1D-myo-inositol 4-phosphate (1-18:1, 2-16:1) → ADP + 1-phosphatidyl-1D-myo-inositol 4,5-bisphosphate (1-18:1, 2-16:1) in the cytoplasm. PI 4-P 5-kinase (1-18:1, 2-16:1), cell envelope, encoded by MSS4 [YDR208W]. model.S(600,1555) curated (PR #222)
- 1-phosphatidyl-1D-myo-inositol 4,5-bisphosphate (1-18:1, 2-16:1) + H2O → 2 H+ + 1-phosphatidyl-1D-myo-inositol 4-phosphate (1-18:1, 2-16:1) + phosphate in the cytoplasm. PI 4,5-P2 phosphatase (1-18:1, 2-16:1), cell envelope, encoded by INP51 [YIL002C] or INP52 [YNL106C] or INP53 [YOR109W]. model.S(600,1869) curated (PR #222)
- 1-phosphatidyl-1D-myo-inositol 4-phosphate (1-18:1, 2-16:1) + H2O → 2 H+ + 1-phosphatidyl-1D-myo-inositol (1-18:1, 2-16:1) + phosphate in the cytoplasm. PI 4-P phosphatase (1-18:1, 2-16:1), cell envelope, encoded by INP52 [YNL106C] or INP53 [YOR109W]. model.S(600,1821) curated (PR #222)
- H+ + ATP + 1-phosphatidyl-1D-myo-inositol 4-phosphate (1-16:0, 2-18:1) → ADP + 1-phosphatidyl-1D-myo-inositol 4,5-bisphosphate (1-16:0, 2-18:1) in the cytoplasm. PI 4-P 5-kinase (1-16:0, 2-18:1), cell envelope, encoded by MSS4 [YDR208W]. model.S(600,1556) curated (PR #222)
- 1-phosphatidyl-1D-myo-inositol 4,5-bisphosphate (1-16:0, 2-18:1) + H2O → 2 H+ + 1-phosphatidyl-1D-myo-inositol 4-phosphate (1-16:0, 2-18:1) + phosphate in the cytoplasm. PI 4,5-P2 phosphatase (1-16:0, 2-18:1), cell envelope, encoded by INP51 [YIL002C] or INP52 [YNL106C] or INP53 [YOR109W]. model.S(600,1870) curated (PR #222)
- 1-phosphatidyl-1D-myo-inositol 4-phosphate (1-16:0, 2-18:1) + H2O → 2 H+ + 1-phosphatidyl-1D-myo-inositol (1-16:0, 2-18:1) + phosphate in the cytoplasm. PI 4-P phosphatase (1-16:0, 2-18:1), cell envelope, encoded by INP52 [YNL106C] or INP53 [YOR109W]. model.S(600,1822) curated (PR #222)
- H+ + ATP + 1-phosphatidyl-1D-myo-inositol 4-phosphate (1-16:1, 2-18:1) → ADP + 1-phosphatidyl-1D-myo-inositol 4,5-bisphosphate (1-16:1, 2-18:1) in the cytoplasm. PI 4-P 5-kinase (1-16:1, 2-18:1), cell envelope, encoded by MSS4 [YDR208W]. model.S(600,1557) curated (PR #222)
- 1-phosphatidyl-1D-myo-inositol 4,5-bisphosphate (1-16:1, 2-18:1) + H2O → 2 H+ + 1-phosphatidyl-1D-myo-inositol 4-phosphate (1-16:1, 2-18:1) + phosphate in the cytoplasm. PI 4,5-P2 phosphatase (1-16:1, 2-18:1), cell envelope, encoded by INP51 [YIL002C] or INP52 [YNL106C] or INP53 [YOR109W]. model.S(600,1871) curated (PR #222)
- 1-phosphatidyl-1D-myo-inositol 4-phosphate (1-16:1, 2-18:1) + H2O → 2 H+ + 1-phosphatidyl-1D-myo-inositol (1-16:1, 2-18:1) + phosphate in the cytoplasm. PI 4-P phosphatase (1-16:1, 2-18:1), cell envelope, encoded by INP52 [YNL106C] or INP53 [YOR109W]. model.S(600,1823) curated (PR #222)
- H+ + ATP + 1-phosphatidyl-1D-myo-inositol 4-phosphate (1-18:0, 2-18:1) → ADP + 1-phosphatidyl-1D-myo-inositol 4,5-bisphosphate (1-18:0, 2-18:1) in the cytoplasm. PI 4-P 5-kinase (1-18:0, 2-18:1), cell envelope, encoded by MSS4 [YDR208W]. model.S(600,1558) curated (PR #222)
- 1-phosphatidyl-1D-myo-inositol 4,5-bisphosphate (1-18:0, 2-18:1) + H2O → 2 H+ + 1-phosphatidyl-1D-myo-inositol 4-phosphate (1-18:0, 2-18:1) + phosphate in the cytoplasm. PI 4,5-P2 phosphatase (1-18:0, 2-18:1), cell envelope, encoded by INP51 [YIL002C] or INP52 [YNL106C] or INP53 [YOR109W]. model.S(600,1872) curated (PR #222)
- 1-phosphatidyl-1D-myo-inositol 4-phosphate (1-18:0, 2-18:1) + H2O → 2 H+ + 1-phosphatidyl-1D-myo-inositol (1-18:0, 2-18:1) + phosphate in the cytoplasm. PI 4-P phosphatase (1-18:0, 2-18:1), cell envelope, encoded by INP52 [YNL106C] or INP53 [YOR109W]. model.S(600,1824) curated (PR #222)
- H+ + ATP + 1-phosphatidyl-1D-myo-inositol 4-phosphate (1-18:1, 2-18:1) → ADP + 1-phosphatidyl-1D-myo-inositol 4,5-bisphosphate (1-18:1, 2-18:1) in the cytoplasm. PI 4-P 5-kinase (1-18:1, 2-18:1), cell envelope, encoded by MSS4 [YDR208W]. model.S(600,1559) curated (PR #222)
- 1-phosphatidyl-1D-myo-inositol 4,5-bisphosphate (1-18:1, 2-18:1) + H2O → 2 H+ + 1-phosphatidyl-1D-myo-inositol 4-phosphate (1-18:1, 2-18:1) + phosphate in the cytoplasm. PI 4,5-P2 phosphatase (1-18:1, 2-18:1), cell envelope, encoded by INP51 [YIL002C] or INP52 [YNL106C] or INP53 [YOR109W]. model.S(600,1873) curated (PR #222)
- 1-phosphatidyl-1D-myo-inositol 4-phosphate (1-18:1, 2-18:1) + H2O → 2 H+ + 1-phosphatidyl-1D-myo-inositol (1-18:1, 2-18:1) + phosphate in the cytoplasm. PI 4-P phosphatase (1-18:1, 2-18:1), cell envelope, encoded by INP52 [YNL106C] or INP53 [YOR109W]. model.S(600,1825) curated (PR #222)